Nitrogen metabolism in Staphylococcus sp. SM9054
Subsystem of 2807624.3 (emmamglass/PATHGENN), a genome-scale metabolic model of Staphylococcus sp. SM9054. It holds 4 reactions and 11 genes.
The model file names no subsystems; reactions are grouped by the subsystem or pathway that their identifiers have in BiGG, VMH, KEGG or MetaCyc, so a group may be only a fragment of its pathway.
Identifiers like sac:SACOL2654 are KEGG genes, often of other species, which seem to stand in for this genome's matching genes.

1. ATP:carbamate phosphotransferase, EC 2.7.2.2
   Carbamate + ATP ⇌ ADP + Carbamoylphosphate  (cytosol)
   Genes: sac:SACOL2654 or haxi:HAALTHF_04080n or sah:SaurJH1_1253 or sas:SAS1137 or sau:SA1045

2. reduced ferredoxin:dinitrogen oxidoreductase (ATP-hydrolysing), EC 1.18.6.1
   N2 + 16 H2O + 16 ATP + 8 Reducedferredoxin ⇌ H2 + 16 ADP + 16 Phosphate + 2 NH3 + 6 H+ + 8 Oxidizedferredoxin  (cytosol)
   Genes: mfs:MFS40622_1279

3. ethylnitronate:oxygen 2-oxidoreductase (nitrite-forming), EC 1.13.12.16
   Ethylnitronate + O2 + H+ + FMNH2 ⇌ H2O + FMN + Acetaldehyde + Nitrite  (cytosol)
   Genes: sar:SAR0883

4. ammonium-hydroxide:NADP+ oxidoreductase, EC 1.7.1.4
   3 NADH + 4 H+ + Nitrite → NH4OH + H2O + 3 NAD  (cytosol)
   Genes: tma:TM0754 or sau:SA2188 or sac:SACOL2397 or psyt:DSAG12_01131

Genes: sac:SACOL2654, haxi:HAALTHF_04080n, sah:SaurJH1_1253, sas:SAS1137, sau:SA1045, tma:TM0754, sau:SA2188, sac:SACOL2397, psyt:DSAG12_01131, mfs:MFS40622_1279, sar:SAR0883